KBase model GCF_000018025.1: Pantothenate and CoA biosynthesis
Organism: Shewanella sediminis HAW-EB3
12 reactions and 10 genes.
The model file names no subsystems; reactions are grouped by the subsystem or pathway that their identifiers have in BiGG, VMH, KEGG or MetaCyc, so a group may be only a fragment of its pathway.

- ATP + PAN <=> ADP + H+ + 4-phosphopantothenate in the cytosol. ATP:pantothenate 4'-phosphotransferase (EC 2.7.1.33), encoded by SSED_RS22595. KEGG R03018.
- CTP + L-Cysteine + 4-phosphopantothenate => PPi + CMP + 2 H+ + (R)-4'-Phosphopantothenoyl-L-cysteine in the cytosol. (R)-4'-Phosphopantothenate:L-cysteine ligase (EC 6.3.2.5), encoded by SSED_RS01975. KEGG R04231.
- H+ + (R)-4'-Phosphopantothenoyl-L-cysteine => CO2 + Phosphopantetheine in the cytosol. N-[(R)-4'-Phosphopantothenoyl]-L-cysteine carboxy-lyase (EC 4.1.1.36), encoded by SSED_RS01975. KEGG R03269.
- ATP + Phosphopantetheine <=> PPi + Dephospho-CoA in the cytosol. ATP:pantetheine-4'-phosphate adenylyltransferase (EC 2.7.7.3), encoded by SSED_RS00605. KEGG R03035.
- ATP + Dephospho-CoA => ADP + CoA + H+ in the cytosol. ATP:dephospho-CoA 3'-phosphotransferase (EC 2.7.1.24), encoded by SSED_RS02235. KEGG R00130.
- ATP + L-Cysteine + 4-phosphopantothenate => PPi + AMP + 2 H+ + (R)-4'-Phosphopantothenoyl-L-cysteine in the cytosol. (R)-4'-Phosphopantothenate:L-cysteine ligase (EC 6.3.2.5, 6.3.2.51), encoded by SSED_RS01975. KEGG R04230.
- NADP + Pantoate <=> NADPH + H+ + 2-Dehydropantoate in the cytosol. (R)-Pantoate:NADP+ 2-oxidoreductase (EC 1.1.1.169), encoded by SSED_RS21730 or SSED_RS17990. KEGG R02472.
- H2O + 3-Methyl-2-oxobutanoate + 5-10-Methylenetetrahydrofolate <=> Tetrahydrofolate + 2-Dehydropantoate in the cytosol. 5,10-Methylenetetrahydrofolate:3-methyl-2-oxobutanoate hydroxymethyltransferase (EC 2.1.2.11), encoded by SSED_RS20380. KEGG R01226.
- NADPH + H+ + ALCTT <=> NADP + 2,3-Dihydroxy-isovalerate in the cytosol. 2,3-Dihydroxy-3-methylbutanoate:NADP+ oxidoreductase (isomerizing) (EC 1.1.1.86), encoded by SSED_RS21730. KEGG R03051.
- 2,3-Dihydroxy-isovalerate => H2O + 3-Methyl-2-oxobutanoate in the cytosol. 2,3-Dihydroxy-3-methylbutanoate hydro-lyase (EC 4.2.1.9), encoded by SSED_RS21710. KEGG R01209.
- H2O + ACP => 2 H+ + Phosphopantetheine + apo-ACP in the cytosol. [Acyl-carrier-protein] 4'-pantetheine-phosphohydrolase (EC 3.1.4.14), encoded by SSED_RS15110. KEGG R01623.
- CoA + apo-ACP <=> Adenosine 3-5-bisphosphate + ACP in the cytosol. CoA:apo-[acyl-carrier-protein] pantetheinephosphotransferase (EC 2.7.8.-, 2.7.8.7), encoded by SSED_RS05910. KEGG R01625.